Cardiolipin Biosynthesis CL(18:2(9Z,12Z)/20:5(5Z,8Z,11Z,14Z,17Z)/18:2(9Z,12Z)/20:2(11Z,14Z)) (SMP0218376)

Organism: Homo sapiens
Category: Metabolite Pathway / Metabolic

Description
Cardiolipin (CL) is an important component of the inner mitochondrial membrane where it constitutes about 20% of the total lipid composition. It is essential for the optimal function of numerous enzymes that are involved in mitochondrial energy metabolism (Wikipedia). Cardiolipin biosynthesis occurs mainly in the mitochondria, but there also exists an alternative synthesis route for CDP-diacylglycerol that takes place in the endoplasmic reticulum. This second route may supplement this pathway. All membrane-localized enzymes are coloured dark green in the image. First, dihydroxyacetone phosphate (or glycerone phosphate) from glycolysis is used by the cytosolic enzyme glycerol-3-phosphate dehydrogenase [NAD(+)] to synthesize sn-glycerol 3-phosphate. Second, the mitochondrial outer membrane enzyme glycerol-3-phosphate acyltransferase esterifies an acyl-group to the sn-1 position of sn-glycerol 3-phosphate to form 1-acyl-sn-glycerol 3-phosphate (lysophosphatidic acid or LPA). Third, the enzyme 1-acyl-sn-glycerol-3-phosphate acyltransferase converts LPA into phosphatidic acid (PA or 1,2-diacyl-sn-glycerol 3-phosphate) by esterifying an acyl-group to the sn-2 position of the glycerol backbone. PA is then transferred to the inner mitochondrial membrane to continue cardiolipin synthesis. Fourth, magnesium-dependent phosphatidate cytidylyltransferase catalyzes the conversion of PA into CDP-diacylglycerol. Fifth, CDP-diacylglycerol--glycerol-3-phosphate 3-phosphatidyltransferase synthesizes phosphatidylglycerophosphate (PGP). Sixth, phosphatidylglycerophosphatase and protein-tyrosine phosphatase dephosphorylates PGP to form phosphatidylglycerol (PG). Last, cardiolipin synthase catalyzes the synthesis of cardiolipin by transferring a phosphatidyl group from a second CDP-diacylglycerol to PG. It requires a divalent metal cation cofactor.

References
PMID 16678169, PMID 21173190, PMID 22409430, PMID 18238778, PMID 16460752, PMID 24549054, PMID 7772607, PMID 14702039, PMID 17974005